One subsystem of SRR9220611.asm1 (Gibbons-Lab/2021_microbiome_course_data), a genome-scale metabolic model of an organism or community that the file does not name: 5 reactions and 2 genes.
The model file names no subsystems; reactions are grouped by the subsystem or pathway that their identifiers have in BiGG, VMH, KEGG or MetaCyc, so a group may be only a fragment of its pathway.

reaction | equation | compartment | EC | gene rule | PMID
Beta ureidopropionase | 3-Ureidoisobutyrate + H2O + 2 H+ -> L-3-Amino-isobutanoate + CO2 + Ammonium | cytosol | - | - | -
Urate oxidase | H2O + O2 + Urate -> 5-Hydroxyisourate + Hydrogen peroxide + H+ | cytosol | 1.7.3.3 | k141_55_26 | -
Hydroxyisourate hydrolase | 5-Hydroxyisourate + H2O <-> 5-Hydroxy-2-oxo-4-ureido-2,5-dihydro-1H-imidazole-5-carboxylate | cytosol | 3.5.2.17 | k141_29_9 | -
2 oxo 4 hydroxy 4 carboxy 5 ureidoimidazoline decarboxylase  alltn R producing | 5-Hydroxy-2-oxo-4-ureido-2,5-dihydro-1H-imidazole-5-carboxylate + H+ -> Allantoin + CO2 | cytosol | - | none (spontaneous) | -
Allantoin racemase | Allantoin (alltn__R_c) <-> Allantoin (alltn_c) | cytosol | - | - | -

Genes: k141_29_9, k141_55_26

Subsystem: Alternate Carbon and Nitrogen source, Nucleotide Metabolism